ubiquinol-8 biosynthesis (eukaryotic) in Weissella oryzae
Subsystem of 1129792.0 (lanl/friendlyNets), a genome-scale metabolic model of Weissella oryzae. It holds 3 reactions.
The model file names no subsystems; reactions are grouped by the subsystem or pathway that their identifiers have in BiGG, VMH, KEGG or MetaCyc, so a group may be only a fragment of its pathway.

1. RXN-9277 (rxn25474_c0), EC 1.14.13.-
   NADPH + O2 + H+ + 3-Octaprenyl-4-hydroxybenzoate => 3,4-dihydroxy-5-all-trans-octaprenylbenzoate + H2O + NADP  (cytosol)

2. 3-octaprenyl-4,5-dihydroxybenzoate methyltransferase (rxn22114_c0), EC 2.1.1.114
   S-Adenosyl-L-methionine + 3,4-dihydroxy-5-all-trans-octaprenylbenzoate => S-Adenosyl-homocysteine + H+ + 3-(3,7,11,15,19,23-octamethyltetracosa-2,6,10,14,18,22-hexaenyl) -4-hydroxy-5-methoxy-benzoic acid  (cytosol)

3. RXN-9283 (rxn25479_c0), EC 4.1.1.-
   3-(3,7,11,15,19,23-octamethyltetracosa-2,6,10,14,18,22-hexaenyl) -4-hydroxy-5-methoxy-benzoic acid + H+ => CO2 + 2-Octaprenyl-6-methoxyphenol  (cytosol)